# Metabolic pathways - Ovis canadensis (bighorn sheep) (part 2 of 9)
KEGG pathway ocan01100
Organism: Ovis canadensis (bighorn sheep) (Eukaryotes > Animals > Mammals > Artiodactyla)
Derived from the reference map by orthology, which does not show that the pathway is active here.
Only part of this genome's gene assignments is listed here.

## Leucine degradation, leucine => acetoacetate + acetyl-CoA (module M00036, complete in this genome)
2. 4-Methyl-2-oxopentanoate + Enzyme N6-(lipoyl)lysine => [Dihydrolipoyllysine-residue (2-methylpropanoyl)transferase] S-(3-methylbutanoyl)dihydrolipoyllysine. 4-Methyl-2-oxopentanoate + Thiamin diphosphate <=> 3-Methyl-1-hydroxybutyl-ThPP + CO2 (R07601, EC 1.2.4.4). Catalysed by 2-oxoisovalerate dehydrogenase E1 component subunit alpha: BCKDHA (138418894). Then: 3-Methyl-1-hydroxybutyl-ThPP + Enzyme N6-(lipoyl)lysine <=> [Dihydrolipoyllysine-residue (2-methylpropanoyl)transferase] S-(3-methylbutanoyl)dihydrolipoyllysine + Thiamin diphosphate (R07602, EC 1.2.4.4). Catalysed by 2-oxoisovalerate dehydrogenase E1 component subunit alpha: BCKDHA.
3. [Dihydrolipoyllysine-residue (2-methylpropanoyl)transferase] S-(3-methylbutanoyl)dihydrolipoyllysine <=> 3-Methylbutanoyl-CoA + Enzyme N6-(dihydrolipoyl)lysine. 3-Methylbutanoyl-CoA + Enzyme N6-(dihydrolipoyl)lysine <=> CoA + [Dihydrolipoyllysine-residue (2-methylpropanoyl)transferase] S-(3-methylbutanoyl)dihydrolipoyllysine (R04097, EC 2.3.1.168). Catalysed by 2-oxoisovalerate dehydrogenase E2 component (dihydrolipoyl transacylase): DBT (138445012).
4. Enzyme N6-(dihydrolipoyl)lysine <=> Enzyme N6-(lipoyl)lysine. Enzyme N6-(dihydrolipoyl)lysine + NAD+ <=> Enzyme N6-(lipoyl)lysine + NADH + H+ (R07618, EC 1.8.1.4). Catalysed by dihydrolipoyl dehydrogenase: DLD (138439300).
5. From the product of step 3: 3-Methylbutanoyl-CoA <=> 3-Methylcrotonyl-CoA. Reaction R04095.
6. 3-Methylcrotonyl-CoA <=> 3-Methylglutaconyl-CoA. Reaction R04138.
7. 3-Methylglutaconyl-CoA <=> (S)-3-Hydroxy-3-methylglutaryl-CoA. (S)-3-Hydroxy-3-methylglutaryl-CoA <=> 3-Methylglutaconyl-CoA + H2O (R02085, EC 4.2.1.18). Catalysed by methylglutaconyl-CoA hydratase: AUH (138433287).
8. (S)-3-Hydroxy-3-methylglutaryl-CoA <=> Acetoacetate. (S)-3-Hydroxy-3-methylglutaryl-CoA <=> Acetyl-CoA + Acetoacetate (R01360, EC 4.1.3.4). Catalysed by hydroxymethylglutaryl-CoA lyase: HMGCLL1 (138425780), HMGCL (138434380).

## Citrate cycle, second carbon oxidation, 2-oxoglutarate => oxaloacetate (module M00011, complete in this genome)
1. 2-Oxoglutarate + Enzyme N6-(lipoyl)lysine => [Dihydrolipoyllysine-residue succinyltransferase] S-succinyldihydrolipoyllysine. 2-Oxoglutarate + Thiamin diphosphate <=> 3-Carboxy-1-hydroxypropyl-ThPP + CO2 (R00621, EC 1.2.4.2). Catalysed by 2-oxoglutarate dehydrogenase E1 component: OGDHL (138429953), OGDH (138438880). Then: 3-Carboxy-1-hydroxypropyl-ThPP + Enzyme N6-(lipoyl)lysine <=> [Dihydrolipoyllysine-residue succinyltransferase] S-succinyldihydrolipoyllysine + Thiamin diphosphate (R03316, EC 1.2.4.2). Catalysed by 2-oxoglutarate dehydrogenase E1 component: OGDHL, OGDH. Alternatively: 2-Oxoglutarate + Enzyme N6-(lipoyl)lysine <=> [Dihydrolipoyllysine-residue succinyltransferase] S-succinyldihydrolipoyllysine + CO2 (R01700, EC 1.2.4.2). Catalysed by 2-oxoglutarate dehydrogenase E1 component: OGDHL, OGDH.
2. [Dihydrolipoyllysine-residue succinyltransferase] S-succinyldihydrolipoyllysine => Succinyl-CoA + Enzyme N6-(dihydrolipoyl)lysine. Succinyl-CoA + Enzyme N6-(dihydrolipoyl)lysine <=> CoA + [Dihydrolipoyllysine-residue succinyltransferase] S-succinyldihydrolipoyllysine (R02570, EC 2.3.1.61). Catalysed by 2-oxoglutarate dehydrogenase E2 component (dihydrolipoamide succinyltransferase): DLST (138443195).
3. Enzyme N6-(dihydrolipoyl)lysine <=> Enzyme N6-(lipoyl)lysine. Reaction R07618 (DLD), as in step 4 of module M00036.
4. Succinyl-CoA <=> Succinate. GTP + Succinate + CoA <=> GDP + Orthophosphate + Succinyl-CoA (R00432, EC 6.2.1.4). Catalysed by succinyl-CoA synthetase alpha subunit: SUCLG1 (138436843); succinyl-CoA synthetase beta subunit: SUCLG2 (138424632), SUCLA2 (138446484). Alternatively: ITP + Succinate + CoA <=> IDP + Orthophosphate + Succinyl-CoA (R00727, EC 6.2.1.4). Catalysed by succinyl-CoA synthetase alpha subunit: SUCLG1; succinyl-CoA synthetase beta subunit: SUCLG2, SUCLA2.
5. Succinate <=> Fumarate. Quinone + Succinate <=> Hydroquinone + Fumarate (R02164, EC 1.3.5.1). Catalysed by succinate dehydrogenase (ubiquinone) cytochrome b560 subunit: SDHC (138417174).
6. Fumarate <=> (S)-Malate. (S)-Malate <=> Fumarate + H2O (R01082, EC 4.2.1.2). Catalysed by fumarate hydratase, class II: FH (138416029).
7. (S)-Malate <=> Oxaloacetate. (S)-Malate + NAD+ <=> Oxaloacetate + NADH + H+ (R00342, EC 1.1.1.37). Catalysed by malate dehydrogenase: MDH2 (138428666).

## Glycolysis, core module involving three-carbon compounds (module M00002, complete in this genome)
1. Glycerone phosphate <=> D-Glyceraldehyde 3-phosphate. D-Glyceraldehyde 3-phosphate <=> Glycerone phosphate (R01015, EC 5.3.1.1). Catalysed by triosephosphate isomerase (TIM): TPI1 (138435997).
2. D-Glyceraldehyde 3-phosphate <=> 3-Phospho-D-glyceroyl phosphate. D-Glyceraldehyde 3-phosphate + Orthophosphate + NAD+ <=> 3-Phospho-D-glyceroyl phosphate + NADH + H+ (R01061, EC 1.2.1.12). Catalysed by glyceraldehyde 3-phosphate dehydrogenase (phosphorylating): GAPDH (138437877).
3. 3-Phospho-D-glyceroyl phosphate <=> 3-Phospho-D-glycerate. ATP + 3-Phospho-D-glycerate <=> ADP + 3-Phospho-D-glyceroyl phosphate (R01512, EC 2.7.2.3). Catalysed by phosphoglycerate kinase: PGK2 (138425696), PGK1 (138931101).
4. 3-Phospho-D-glycerate <=> 2-Phospho-D-glycerate. 2-Phospho-D-glycerate <=> 3-Phospho-D-glycerate (R01518, EC 5.4.2.11). Catalysed by 2,3-bisphosphoglycerate-dependent phosphoglycerate mutase: 138417764, PGAM2 (138424386), PGAM1 (138427985); bisphosphoglycerate/phosphoglycerate mutase: BPGM (138439513).
5. 2-Phospho-D-glycerate <=> Phosphoenolpyruvate. 2-Phospho-D-glycerate <=> Phosphoenolpyruvate + H2O (R00658, EC 4.2.1.11). Catalysed by enolase 4: ENO4 (138427720).
6. Phosphoenolpyruvate <=> Pyruvate. ATP + Pyruvate <=> ADP + Phosphoenolpyruvate (R00200, EC 2.7.1.40). Catalysed by pyruvate kinase: PKM (138443353); pyruvate kinase isozymes R/L: PKLR (138433509).

## Heme biosynthesis, animals and fungi, glycine => heme (module M00868, complete in this genome)
1. Glycine <=> 5-Aminolevulinate. Succinyl-CoA + Glycine <=> 5-Aminolevulinate + CoA + CO2 (R00830, EC 2.3.1.37). Catalysed by 5-aminolevulinate synthase: ALAS1 (138424473), ALAS2 (138930999).
2. 5-Aminolevulinate <=> Porphobilinogen. 2 5-Aminolevulinate <=> Porphobilinogen + 2 H2O (R00036, EC 4.2.1.24). Catalysed by porphobilinogen synthase: ALAD (138433188).
3. Porphobilinogen <=> Hydroxymethylbilane. 4 Porphobilinogen + H2O <=> Hydroxymethylbilane + 4 Ammonia (R00084, EC 2.5.1.61). Catalysed by hydroxymethylbilane synthase: HMBS (138420412).
4. Hydroxymethylbilane <=> Uroporphyrinogen III. Hydroxymethylbilane <=> Uroporphyrinogen III + H2O (R03165, EC 4.2.1.75). Catalysed by uroporphyrinogen-III synthase: UROS (138427477).
5. Uroporphyrinogen III <=> Coproporphyrinogen III. Uroporphyrinogen III <=> Coproporphyrinogen III + 4 CO2 (R03197, EC 4.1.1.37). Catalysed by uroporphyrinogen decarboxylase: UROD (138440498).
6. Coproporphyrinogen III <=> Protoporphyrinogen IX. Coproporphyrinogen III + Oxygen <=> Protoporphyrinogen IX + 2 CO2 + 2 H2O (R03220, EC 1.3.3.3). Catalysed by coproporphyrinogen III oxidase: CPOX (138434409).
7. Protoporphyrinogen IX <=> Protoporphyrin. Reaction R03222.
8. Protoporphyrin <=> Heme. Reaction R00310.

## CMP-Neu5Ac/Neu5Gc biosynthesis, animals, UDP-GlcNAc => CMP-Neu5Ac => CMP-Neu5Gc (module M00955, complete in this genome)
1. UDP-N-acetyl-alpha-D-glucosamine <=> N-Acetyl-D-mannosamine. UDP-N-acetyl-alpha-D-glucosamine + H2O <=> N-Acetyl-D-mannosamine + UDP (R00414, EC 3.2.1.183). Catalysed by bifunctional UDP-N-acetylglucosamine 2-epimerase / N-acetylmannosamine kinase: GNE (138432634).
2. N-Acetyl-D-mannosamine <=> N-Acetyl-D-mannosamine 6-phosphate. ATP + N-Acetyl-D-mannosamine <=> ADP + N-Acetyl-D-mannosamine 6-phosphate (R02705, EC 2.7.1.60). Catalysed by bifunctional UDP-N-acetylglucosamine 2-epimerase / N-acetylmannosamine kinase: GNE.
3. N-Acetyl-D-mannosamine 6-phosphate <=> N-Acetylneuraminate 9-phosphate. N-Acetylneuraminate 9-phosphate + Orthophosphate <=> N-Acetyl-D-mannosamine 6-phosphate + Phosphoenolpyruvate + H2O (R04435, EC 2.5.1.56, 2.5.1.57). Catalysed by sialic acid synthase: NANS (138432629).
4. N-Acetylneuraminate 9-phosphate <=> N-Acetylneuraminate. N-Acetylneuraminate 9-phosphate + H2O <=> N-Acetylneuraminate + Orthophosphate (R01805, EC 3.1.3.29). Catalysed by N-acylneuraminate-9-phosphatase: 138437351.
5. N-Acetylneuraminate <=> CMP-N-acetylneuraminate. CTP + N-Acetylneuraminate <=> Diphosphate + CMP-N-acetylneuraminate (R01117, EC 2.7.7.43). Catalysed by N-acylneuraminate/3-deoxy-D-glycero-D-galacto-nononate cytidylyltransferase: CMAS (138437734).
6. CMP-N-acetylneuraminate <=> CMP-N-glycoloylneuraminate. CMP-N-acetylneuraminate + 2 Ferrocytochrome b5 + Oxygen + 2 H+ <=> CMP-N-glycoloylneuraminate + 2 Ferricytochrome b5 + H2O (R01115, EC 1.14.18.2). Catalysed by CMP-N-acetylneuraminate monooxygenase: 138425582.

## Ubiquinone biosynthesis, eukaryotes, 4-hydroxybenzoate + polyprenyl-PP => ubiquinone (module M00128, complete in this genome)
1. 4-Hydroxybenzoate + all-trans-Polyprenyl diphosphate <=> 4-Hydroxy-3-polyprenylbenzoate. all-trans-Polyprenyl diphosphate + 4-Hydroxybenzoate <=> 4-Hydroxy-3-polyprenylbenzoate + Diphosphate (R05000, EC 2.5.1.39). Catalysed by 4-hydroxybenzoate polyprenyltransferase: COQ2 (138442692).
2. 4-Hydroxy-3-polyprenylbenzoate <=> 3,4-Dihydroxy-5-polyprenylbenzoate. Reaction R08770.
3. 3,4-Dihydroxy-5-polyprenylbenzoate <=> 3-Methoxy-4-hydroxy-5-polyprenylbenzoate. 3,4-Dihydroxy-5-polyprenylbenzoate + S-Adenosyl-L-methionine <=> 3-Methoxy-4-hydroxy-5-polyprenylbenzoate + S-Adenosyl-L-homocysteine (R08771, EC 2.1.1.114). Catalysed by polyprenyldihydroxybenzoate methyltransferase / 3-demethylubiquinol 3-O-methyltransferase: COQ3 (138445311).
4. 3-Methoxy-4-hydroxy-5-polyprenylbenzoate <=> 2-Polyprenyl-6-methoxyphenol. 3-Methoxy-4-hydroxy-5-polyprenylbenzoate <=> 2-Polyprenyl-6-methoxyphenol + CO2 (R08772, EC 4.1.1.130). Catalysed by 4-hydroxy-3-methoxy-5-polyprenylbenzoate decarboxylase: COQ4 (138435426).
5. 2-Polyprenyl-6-methoxyphenol <=> 2-Methoxy-6-all-trans-polyprenyl-1,4-benzoquinol. Reaction R13426.
6. 2-Methoxy-6-all-trans-polyprenyl-1,4-benzoquinol <=> 5-Methoxy-2-methyl-3-(all-trans-polyprenyl)benzene-1,4-diol. Reaction R09737.
7. 5-Methoxy-2-methyl-3-(all-trans-polyprenyl)benzene-1,4-diol => 2-Polyprenyl-3-methyl-6-methoxy-1,4-benzoquinone. Reaction R13456.
8. 2-Polyprenyl-3-methyl-6-methoxy-1,4-benzoquinone <=> 2-Polyprenyl-3-methyl-5-hydroxy-6-methoxy-1,4-benzoquinone. 2-Polyprenyl-3-methyl-6-methoxy-1,4-benzoquinone + NADH + Oxygen <=> 2-Polyprenyl-3-methyl-5-hydroxy-6-methoxy-1,4-benzoquinone + NAD+ + H2O (R13408, EC 1.14.13.253). Catalysed by 3-demethoxyubiquinone 3-hydroxylase (NADH): COQ7 (138429756).
9. 2-Polyprenyl-3-methyl-5-hydroxy-6-methoxy-1,4-benzoquinone <=> Ubiquinone. 2-Polyprenyl-3-methyl-5-hydroxy-6-methoxy-1,4-benzoquinone + S-Adenosyl-L-methionine <=> Ubiquinone + S-Adenosyl-L-homocysteine (R08781, EC 2.1.1.64). Catalysed by polyprenyldihydroxybenzoate methyltransferase / 3-demethylubiquinol 3-O-methyltransferase: COQ3.

## Pyrimidine ribonucleotide biosynthesis, UMP => UDP/UTP,CDP/CTP (module M00052, complete in this genome)
1. UMP <=> UDP. ATP + UMP <=> ADP + UDP (R00158, EC 2.7.4.14). Catalysed by UMP-CMP kinase: CMPK1 (138422929).
2. UDP <=> UTP. ATP + UDP <=> ADP + UTP (R00156, EC 2.7.4.6). Catalysed by nucleoside-diphosphate kinase: NME7, NME6, NME4, NME3, NME2, 138447549.
3. UTP <=> CTP. ATP + UTP + Ammonia <=> ADP + Orthophosphate + CTP (R00571, EC 6.3.4.2). Catalysed by CTP synthase: CTPS1 (138439366), CTPS2 (138930920). Alternatively: ATP + UTP + L-Glutamine + H2O <=> ADP + Orthophosphate + CTP + L-Glutamate (R00573, EC 6.3.4.2). Catalysed by CTP synthase: CTPS1, CTPS2.
4. CTP <=> CDP. ATP + CDP <=> ADP + CTP (R00570, EC 2.7.4.6). Catalysed by nucleoside-diphosphate kinase: NME7, NME6, NME4, NME3, NME2, 138447549.

## Pentose phosphate pathway, oxidative phase, glucose-6P => ribulose-5P (module M00006, complete in this genome)
1. beta-D-Glucose 6-phosphate <=> D-Glucono-1,5-lactone 6-phosphate. beta-D-Glucose 6-phosphate + NADP+ <=> D-Glucono-1,5-lactone 6-phosphate + NADPH + H+ (R02736, EC 1.1.1.363, 1.1.1.49). Catalysed by glucose-6-phosphate 1-dehydrogenase: G6PD (138930347); hexose-6-phosphate dehydrogenase: H6PD (138416508). Alternatively: beta-D-Glucose 6-phosphate + NAD+ <=> D-Glucono-1,5-lactone 6-phosphate + NADH + H+ (R10907, EC 1.1.1.363). Catalysed by glucose-6-phosphate 1-dehydrogenase: G6PD.
2. D-Glucono-1,5-lactone 6-phosphate <=> 6-Phospho-D-gluconate. D-Glucono-1,5-lactone 6-phosphate + H2O <=> 6-Phospho-D-gluconate (R02035, EC 3.1.1.31). Catalysed by 6-phosphogluconolactonase: PGLS (138440779); hexose-6-phosphate dehydrogenase: H6PD.
3. 6-Phospho-D-gluconate <=> D-Ribulose 5-phosphate. 6-Phospho-D-gluconate + NADP+ <=> D-Ribulose 5-phosphate + CO2 + NADPH + H+ (R01528, EC 1.1.1.44). Catalysed by 6-phosphogluconate dehydrogenase: PGD (138416068). Alternatively: 6-Phospho-D-gluconate + NAD+ <=> D-Ribulose 5-phosphate + CO2 + NADH + H+ (R10221, EC 1.1.1.343). Catalysed by 6-phosphogluconate dehydrogenase: PGD.

## N-glycan precursor trimming (module M00073, complete in this genome)
1. (Glc)3 (GlcNAc)2 (Man)9 (Asn)1 <=> (Glc)2 (GlcNAc)2 (Man)9 (Asn)1. H2O + G00009 <=> beta-D-Glucose + G00171 (R05979, EC 3.2.1.106). Catalysed by mannosyl-oligosaccharide glucosidase: MOGS (138435621).
2. (Glc)2 (GlcNAc)2 (Man)9 (Asn)1 <=> (Glc)1 (GlcNAc)2 (Man)9 (Asn)1. H2O + G00171 <=> D-Glucose + G00010 (R05980, EC 3.2.1.207). Catalysed by mannosyl-oligosaccharide alpha-1,3-glucosidase: GANAB (138426932).
3. (Glc)1 (GlcNAc)2 (Man)9 (Asn)1 <=> (GlcNAc)2 (Man)9 (Asn)1. H2O + G00010 <=> D-Glucose + G00011 (R05981, EC 3.2.1.207). Catalysed by mannosyl-oligosaccharide alpha-1,3-glucosidase: GANAB.
4. (GlcNAc)2 (Man)9 (Asn)1 <=> (GlcNAc)2 (Man)8 (Asn)1. H2O + G00011 <=> D-Mannose + G10694 (R06722, EC 3.2.1.209). Catalysed by endoplasmic reticulum Man9GlcNAc2 1,2-alpha-mannosidase: MAN1B1 (138435283).
5. (GlcNAc)2 (Man)8 (Asn)1 <=> (GlcNAc)2 (Man)5 (Asn)1. G10694 + 3 H2O <=> G00012 + 3 D-Mannose (R12479, EC 3.2.1.113). Catalysed by mannosyl-oligosaccharide alpha-1,2-mannosidase: MAN1A2 (138432513), MAN1C1 (138433036), MAN1A1 (138445260).

## Thyroid hormone biosynthesis, tyrosine => triiodothyronine/thyroxine (module M00043, complete in this genome)
1. L-Tyrosine <=> 3-Iodo-L-tyrosine. Hydroiodic acid + 3-Iodo-L-tyrosine <=> Iodine + L-Tyrosine (R03539, EC 1.11.1.8). Catalysed by thyroid peroxidase: TPO (138432507).
2. 3-Iodo-L-tyrosine <=> 3,5-Diiodo-L-tyrosine. Hydroiodic acid + 3,5-Diiodo-L-tyrosine <=> 3-Iodo-L-tyrosine + Iodine (R03973, EC 1.11.1.8). Catalysed by thyroid peroxidase: TPO.
3. 3,5-Diiodo-L-tyrosine <=> Triiodothyronine. 3-Iodo-L-tyrosine + 3,5-Diiodo-L-tyrosine + Hydrogen peroxide <=> Triiodothyronine + Dehydroalanine + 2 H2O (R03953, EC 1.11.1.8). Catalysed by thyroid peroxidase: TPO.
4. From the product of step 2: 3,5-Diiodo-L-tyrosine <=> Thyroxine. 2 3,5-Diiodo-L-tyrosine + Hydrogen peroxide <=> Thyroxine + Dehydroalanine + 2 H2O (R03208, EC 1.11.1.8). Catalysed by thyroid peroxidase: TPO.

## Methionine degradation (module M00035, complete in this genome)
1. L-Methionine <=> S-Adenosyl-L-methionine. Orthophosphate + Diphosphate + S-Adenosyl-L-methionine <=> ATP + L-Methionine + H2O (R00177, EC 2.5.1.6). Catalysed by S-adenosylmethionine synthetase: MAT1A (138430297), MAT2A (138436858), MAT2B (138441492).
2. S-Adenosyl-L-methionine <=> S-Adenosyl-L-homocysteine. S-Adenosyl-L-methionine + DNA cytosine <=> S-Adenosyl-L-homocysteine + 5-Methylcytosine in DNA (R04858, EC 2.1.1.37). Catalysed by DNA (cytosine-5)-methyltransferase 3: DNMT3A (138436718).
3. S-Adenosyl-L-homocysteine <=> L-Homocysteine. S-Adenosyl-L-homocysteine + H2O <=> Adenosine + L-Homocysteine (R00192, EC 3.13.2.1). Catalysed by adenosylhomocysteinase: AHCY (138417670), AHCYL1 (138432295), AHCYL2 (138439492).
4. L-Serine + L-Homocysteine <=> L-Cystathionine. L-Serine + L-Homocysteine <=> L-Cystathionine + H2O (R01290, EC 4.2.1.22). Catalysed by cystathionine beta-synthase: CBS (138436210).

## Adenine ribonucleotide biosynthesis, IMP => ADP,ATP (module M00049, complete in this genome)
1. IMP <=> N6-(1,2-Dicarboxyethyl)-AMP. GTP + IMP + L-Aspartate <=> GDP + Orthophosphate + N6-(1,2-Dicarboxyethyl)-AMP (R01135, EC 6.3.4.4). Catalysed by adenylosuccinate synthase: ADSS2 (138416422), ADSS1 (138423623).
2. N6-(1,2-Dicarboxyethyl)-AMP <=> AMP. N6-(1,2-Dicarboxyethyl)-AMP <=> Fumarate + AMP (R01083, EC 4.3.2.2). Catalysed by adenylosuccinate lyase: ADSL.
3. AMP <=> ADP. ATP + AMP <=> 2 ADP (R00127, EC 2.7.4.3). Catalysed by adenylate kinase: AK6 (138421845).
4. ADP <=> ATP. ATP + NDP <=> ADP + Nucleoside triphosphate (R00331, EC 2.7.4.6). Catalysed by nucleoside-diphosphate kinase: NME7, NME6, NME4, NME3, NME2, 138447549.

## Inositol phosphate metabolism, PI=> PIP2 => Ins(1,4,5)P3 => Ins(1,3,4,5)P4 (module M00130, complete in this genome)
1. 1-Phosphatidyl-D-myo-inositol <=> 1-Phosphatidyl-1D-myo-inositol 4-phosphate. ATP + 1-Phosphatidyl-D-myo-inositol <=> ADP + 1-Phosphatidyl-1D-myo-inositol 4-phosphate (R03361, EC 2.7.1.67). Catalysed by phosphatidylinositol 4-kinase A: PI4KA (138422876); phosphatidylinositol 4-kinase B: PI4KB (138414521).
2. 1-Phosphatidyl-1D-myo-inositol 4-phosphate <=> 1-Phosphatidyl-D-myo-inositol 4,5-bisphosphate. ATP + 1-Phosphatidyl-1D-myo-inositol 4-phosphate <=> ADP + 1-Phosphatidyl-D-myo-inositol 4,5-bisphosphate (R03469, EC 2.7.1.68). Catalysed by 1-phosphatidylinositol-4-phosphate 5-kinase: PIP5K1A (138414495), PIP5K1B (138433546), PIP5K1C (138440273).
3. 1-Phosphatidyl-D-myo-inositol 4,5-bisphosphate <=> D-myo-Inositol 1,4,5-trisphosphate. 1-Phosphatidyl-D-myo-inositol 4,5-bisphosphate + H2O <=> D-myo-Inositol 1,4,5-trisphosphate + 1,2-Diacyl-sn-glycerol (R03435, EC 3.1.4.11). Catalysed by phosphatidylinositol phospholipase C, gamma-1: PLCG1 (138417735); phosphatidylinositol phospholipase C, delta: PLCD3 (138415271), PLCD1 (138424483), PLCD4 (138434208); phosphatidylinositol phospholipase C, beta: PLCB1 (138416905), PLCB4 (138416907), PLCB3 (138426985), PLCB2 (138443504); phosphatidylinositol phospholipase C, gamma-2: PLCG2 (138419681); phosphatidylinositol phospholipase C, eta: PLCH2 (138415902), PLCH1 (138424712).
4. D-myo-Inositol 1,4,5-trisphosphate <=> 1D-myo-Inositol 1,3,4,5-tetrakisphosphate. ATP + D-myo-Inositol 1,4,5-trisphosphate <=> ADP + 1D-myo-Inositol 1,3,4,5-tetrakisphosphate (R03433, EC 2.7.1.127). Catalysed by 1D-myo-inositol-triphosphate 3-kinase: ITPKB (138416021), ITPKC (138418873), ITPKA (138443516).

## Catecholamine biosynthesis, tyrosine => dopamine => noradrenaline => adrenaline (module M00042, complete in this genome)
1. L-Tyrosine <=> 3,4-Dihydroxy-L-phenylalanine. Tetrahydrobiopterin + L-Tyrosine + Oxygen <=> 3,4-Dihydroxy-L-phenylalanine + Dihydrobiopterin + H2O (R01815, EC 1.14.16.2). Catalysed by tyrosine 3-monooxygenase: TH (138426840).
2. 3,4-Dihydroxy-L-phenylalanine <=> Dopamine. 3,4-Dihydroxy-L-phenylalanine <=> Dopamine + CO2 (R02080, EC 4.1.1.28). Catalysed by aromatic-L-amino-acid/L-tryptophan decarboxylase: DDC (138439086).
3. Dopamine <=> L-Noradrenaline. Dopamine + 2 Ascorbate + Oxygen <=> L-Noradrenaline + 2 Monodehydroascorbate + H2O (R02535, EC 1.14.17.1). Catalysed by dopamine beta-monooxygenase: DBH (138435346).
4. L-Noradrenaline <=> L-Adrenaline. S-Adenosyl-L-methionine + L-Noradrenaline <=> S-Adenosyl-L-homocysteine + L-Adrenaline (R02533, EC 2.1.1.28). Catalysed by phenylethanolamine N-methyltransferase: PNMT (138414696).

## Sphingosine biosynthesis (module M00099, complete in this genome)
1. Palmitoyl-CoA <=> 3-Dehydrosphinganine. Reaction R01281.
2. 3-Dehydrosphinganine <=> Sphinganine. Sphinganine + NADP+ <=> 3-Dehydrosphinganine + NADPH + H+ (R02978, EC 1.1.1.102). Catalysed by 3-dehydrosphinganine reductase: KDSR (138428423).
3. Sphinganine <=> Dihydroceramide. Acyl-CoA + Sphinganine <=> CoA + Dihydroceramide (R06517, EC 2.3.1.297, 2.3.1.298, 2.3.1.299). Catalysed by sphingoid base N-stearoyltransferase: CERS1 (138440769); very-long-chain ceramide synthase / ultra-long-chain ceramide synthase: CERS3 (138423332).
4. Dihydroceramide <=> N-Acylsphingosine. Dihydroceramide + 2 Ferrocytochrome b5 + Oxygen + 2 H+ <=> N-Acylsphingosine + 2 Ferricytochrome b5 + 2 H2O (R06519, EC 1.14.19.17). Catalysed by sphingolipid 4-desaturase/C4-monooxygenase: DEGS1 (138416383), DEGS2 (138423633).
5. N-Acylsphingosine <=> Sphingosine. N-Acylsphingosine + H2O <=> Fatty acid + Sphingosine (R01494, EC 3.5.1.23). Catalysed by alkaline ceramidase: ACER2 (138433635), ACER1 (138441011); acid ceramidase: ASAH1 (138431107); neutral ceramidase: ASAH2 (138427835).

## Fatty acid biosynthesis, initiation (module M00082, complete in this genome)
1. Acetyl-CoA <=> Malonyl-CoA. ATP + Acetyl-CoA + HCO3- <=> ADP + Orthophosphate + Malonyl-CoA (R00742, EC 6.4.1.2). Catalysed by acetyl-CoA carboxylase / biotin carboxylase 2: ACACB (138422773); acetyl-CoA carboxylase / biotin carboxylase 1: ACACA (138447196).
2. Malonyl-CoA <=> Malonyl-[acyl-carrier protein]. Malonyl-CoA + Acyl-carrier protein <=> CoA + Malonyl-[acyl-carrier protein] (R01626, EC 2.3.1.85). Catalysed by fatty acid synthase, animal type: FASN.
3. From the substrate of step 1: Acetyl-CoA <=> Acetyl-[acyl-carrier protein]. Acetyl-CoA + Acyl-carrier protein <=> CoA + Acetyl-[acyl-carrier protein] (R01624, EC 2.3.1.85). Catalysed by fatty acid synthase, animal type: FASN.
4. Acetyl-[acyl-carrier protein] + Malonyl-[acyl-carrier protein] <=> Acetoacetyl-[acp]. Reaction R04355 (FASN, OXSM), as in step 1 of module M00083.

## beta-Oxidation, peroxisome, tri/dihydroxycholestanoyl-CoA => choloyl/chenodeoxycholoyl-CoA (module M00862, complete in this genome)
1. (25S)-3alpha,7alpha,12alpha-Trihydroxy-5beta-cholestan-26-oyl-CoA <=> (24E)-3alpha,7alpha,12alpha-Trihydroxy-5beta-cholest-24-enoyl-CoA. (25S)-3alpha,7alpha,12alpha-Trihydroxy-5beta-cholestan-26-oyl-CoA + Acceptor <=> (24E)-3alpha,7alpha,12alpha-Trihydroxy-5beta-cholest-24-enoyl-CoA + Reduced acceptor (R08735, EC 1.17.99.3). Catalysed by 3alpha,7alpha,12alpha-trihydroxy-5beta-cholestanoyl-CoA 24-hydroxylase: ACOX2 (138424152).
2. (24E)-3alpha,7alpha,12alpha-Trihydroxy-5beta-cholest-24-enoyl-CoA <=> (24R,25R)-3alpha,7alpha,12alpha,24-Tetrahydroxy-5beta-cholestanoyl-CoA. Reaction R04813.
3. (24R,25R)-3alpha,7alpha,12alpha,24-Tetrahydroxy-5beta-cholestanoyl-CoA <=> 3alpha,7alpha,12alpha-Trihydroxy-5beta-24-oxocholestanoyl-CoA. Reaction R04812.
4. 3alpha,7alpha,12alpha-Trihydroxy-5beta-24-oxocholestanoyl-CoA <=> Choloyl-CoA. Propanoyl-CoA + Choloyl-CoA <=> CoA + 3alpha,7alpha,12alpha-Trihydroxy-5beta-24-oxocholestanoyl-CoA (R03719, EC 2.3.1.176). Catalysed by sterol carrier protein 2: SCP2 (138441245).
5. New starting compound: (25S)-3alpha,7alpha-Dihydroxy-5beta-cholestanoyl-CoA <=> (24E)-3alpha,7alpha-Dihydroxy-5beta-cholest-24-enoyl-CoA. (25S)-3alpha,7alpha-Dihydroxy-5beta-cholestanoyl-CoA + Acceptor <=> (24E)-3alpha,7alpha-Dihydroxy-5beta-cholest-24-enoyl-CoA + Reduced acceptor (R08740, EC 1.17.99.3). Catalysed by 3alpha,7alpha,12alpha-trihydroxy-5beta-cholestanoyl-CoA 24-hydroxylase: ACOX2.
6. (24E)-3alpha,7alpha-Dihydroxy-5beta-cholest-24-enoyl-CoA <=> (24R,25R)-3alpha,7alpha,24-Trihydroxy-5beta-cholestanoyl-CoA. Reaction R04809.
7. (24R,25R)-3alpha,7alpha,24-Trihydroxy-5beta-cholestanoyl-CoA <=> 3alpha,7alpha-Dihydroxy-5beta-24-oxocholestanoyl-CoA. Reaction R04810.
8. 3alpha,7alpha-Dihydroxy-5beta-24-oxocholestanoyl-CoA <=> Chenodeoxycholoyl-CoA. Propanoyl-CoA + Chenodeoxycholoyl-CoA <=> CoA + 3alpha,7alpha-Dihydroxy-5beta-24-oxocholestanoyl-CoA (R04811, EC 2.3.1.176). Catalysed by sterol carrier protein 2: SCP2.

## GPI-anchor remodeling (module M00983, complete in this genome)
1. C22970 <=> C22971. C22970 + H2O <=> C22971 + Hexadecanoic acid (R13398, EC 3.-.-.-). Catalysed by GPI inositol-deacylase: PGAP1 (138434066).
2. C22971 <=> C22963. C22971 + H2O <=> C22963 + Ethanolamine phosphate (R13399, EC 3.1.-.-). Catalysed by ethanolamine phosphate phosphodiesterase: MPPE1 (138428441).
3. C22963 <=> C22964. C22963 + H2O <=> C22964 + Unsaturated fatty acid (R13394, EC 3.1.1.-). Catalysed by post-GPI attachment to proteins factor 3: PGAP3 (138415154).
4. C22964 <=> C22965. C22964 + Stearoyl-CoA <=> C22965 + CoA (R13396, EC 2.3.1.-). Catalysed by post-GPI attachment to proteins factor 2: PGAP2 (138420579).

## C10-C20 isoprenoid biosynthesis, non-plant eukaryotes (module M00367, complete in this genome)
1. Dimethylallyl diphosphate + Isopentenyl diphosphate <=> Geranyl diphosphate. Dimethylallyl diphosphate + Isopentenyl diphosphate <=> Diphosphate + Geranyl diphosphate (R01658, EC 2.5.1.1). Catalysed by farnesyl diphosphate synthase: FDPS (138415502); geranylgeranyl diphosphate synthase, type III: GGPS1 (138429986).
2. Geranyl diphosphate + Isopentenyl diphosphate <=> trans,trans-Farnesyl diphosphate. Geranyl diphosphate + Isopentenyl diphosphate <=> Diphosphate + trans,trans-Farnesyl diphosphate (R02003, EC 2.5.1.10). Catalysed by farnesyl diphosphate synthase: FDPS; geranylgeranyl diphosphate synthase, type III: GGPS1.
3. trans,trans-Farnesyl diphosphate + Isopentenyl diphosphate <=> Geranylgeranyl diphosphate. trans,trans-Farnesyl diphosphate + Isopentenyl diphosphate <=> Diphosphate + Geranylgeranyl diphosphate (R02061, EC 2.5.1.29). Catalysed by geranylgeranyl diphosphate synthase, type III: GGPS1.

## Inositol phosphate metabolism, Ins(1,3,4)P3 => phytate (module M00132, complete in this genome)
1. 1D-myo-Inositol 1,3,4-trisphosphate <=> 1D-myo-Inositol 1,3,4,6-tetrakisphosphate. ATP + 1D-myo-Inositol 1,3,4-trisphosphate <=> ADP + 1D-myo-Inositol 1,3,4,6-tetrakisphosphate (R03429, EC 2.7.1.159). Catalysed by inositol-1,3,4-trisphosphate 5/6-kinase / inositol-tetrakisphosphate 1-kinase: ITPK1 (138423529).
2. 1D-myo-Inositol 1,3,4,6-tetrakisphosphate <=> 1D-myo-Inositol 1,3,4,5,6-pentakisphosphate. ATP + 1D-myo-Inositol 1,3,4,6-tetrakisphosphate <=> ADP + 1D-myo-Inositol 1,3,4,5,6-pentakisphosphate (R03478, EC 2.7.1.140). Catalysed by inositol-polyphosphate multikinase: IPMK (138427822).
3. 1D-myo-Inositol 1,3,4,5,6-pentakisphosphate <=> Phytic acid. Phytic acid + ADP <=> 1D-myo-Inositol 1,3,4,5,6-pentakisphosphate + ATP (R05202, EC 2.7.1.158). Catalysed by inositol-pentakisphosphate 2-kinase: IPPK (138433306).

## Glycosaminoglycan biosynthesis, chondroitin sulfate backbone (module M00058, complete in this genome)
1. (Gal)2 (GlcA)1 (Xyl)1 (Ser)1 <=> (Gal)2 (GalNAc)1 (GlcA)1 (Xyl)1 (Ser)1. UDP-N-acetyl-D-galactosamine + G00157 <=> UDP + G00158 (R05929, EC 2.4.1.174). Catalysed by chondroitin sulfate N-acetylgalactosaminyltransferase 1/2: CSGALNACT2 (138430020), CSGALNACT1 (138430762).
2. (Gal)2 (GalNAc)1 (GlcA)1 (Xyl)1 (Ser)1 <=> (Gal)2 (GalNAc)1 (GlcA)2 (Xyl)1 (Ser)1. UDP-D-glucuronate + G00158 <=> UDP + G00159 (R05931, EC 2.4.1.226). Catalysed by chondroitin polymerizing factor: CHPF (138432910).
3. (Gal)2 (GalNAc)1 (GlcA)2 (Xyl)1 (Ser)1 <=> (Gal)2 (GalNAc)2 (GlcA)2 (Xyl)1 (Ser)1. UDP-N-acetyl-D-galactosamine + G00159 <=> UDP + G00160 (R05932, EC 2.4.1.175). Catalysed by chondroitin polymerizing factor: CHPF.

## Melatonin biosynthesis, animals, tryptophan => serotonin => melatonin (module M00037, complete in this genome)
1. L-Tryptophan <=> 5-Hydroxy-L-tryptophan. Tetrahydrobiopterin + L-Tryptophan + Oxygen <=> 5-Hydroxy-L-tryptophan + Dihydrobiopterin + H2O (R01814, EC 1.14.16.4). Catalysed by tryptophan 5-monooxygenase: TPH1 (138420799), TPH2 (138437189).
2. 5-Hydroxy-L-tryptophan <=> Serotonin. 5-Hydroxy-L-tryptophan <=> Serotonin + CO2 (R02701, EC 4.1.1.28). Catalysed by aromatic-L-amino-acid/L-tryptophan decarboxylase: DDC.
3. Serotonin <=> N-Acetylserotonin. Acetyl-CoA + Serotonin <=> CoA + N-Acetylserotonin (R02911, EC 2.3.1.87). Catalysed by arylalkylamine N-acetyltransferase: AANAT (138414545), 138414769.
4. N-Acetylserotonin <=> Melatonin. Reaction R03130.

## Creatine pathway (module M00047, complete in this genome)
1. L-Arginine <=> Guanidinoacetate. L-Arginine + Glycine <=> L-Ornithine + Guanidinoacetate (R00565, EC 2.1.4.1). Catalysed by glycine amidinotransferase: GATM (138444405).
2. Guanidinoacetate <=> Creatine. S-Adenosyl-L-methionine + Guanidinoacetate <=> S-Adenosyl-L-homocysteine + Creatine (R01883, EC 2.1.1.2). Catalysed by guanidinoacetate N-methyltransferase: GAMT (138441276).
3. Creatine <=> Phosphocreatine. ATP + Creatine <=> ADP + Phosphocreatine (R01881, EC 2.7.3.2). Catalysed by creatine kinase: CKMT1A (138423208), CKB (138423551), CKMT2 (138440483).
4. Phosphocreatine <=> Creatinine. Phosphocreatine <=> Creatinine + Orthophosphate (R07420). Non-enzymatic.

## Acylglycerol degradation (module M00098, complete in this genome)
1. Triacylglycerol <=> 1,2-Diacyl-sn-glycerol. Triacylglycerol + H2O <=> 1,2-Diacyl-sn-glycerol + Fatty acid (R02250, EC 3.1.1.3). Catalysed by bile salt-stimulated lipase: CEL (138438015); patatin-like phospholipase domain-containing protein 3: PNPLA3 (138436146); pancreatic triacylglycerol lipase: PNLIP (138427438); pancreatic lipase-related protein 1: 138427649; pancreatic lipase-related protein 2: 138427484; patatin-like phospholipase domain-containing protein 2: PNPLA2 (138427119); endothelial lipase: LIPG (138428199).
2. 1,2-Diacyl-sn-glycerol <=> 1-Acylglycerol. 1,2-Diacyl-sn-glycerol + H2O <=> 1-Acylglycerol + Fatty acid (R02687, EC 3.1.1.3). Catalysed by bile salt-stimulated lipase: CEL; patatin-like phospholipase domain-containing protein 3: PNPLA3; pancreatic triacylglycerol lipase: PNLIP; pancreatic lipase-related protein 1: 138427649; pancreatic lipase-related protein 2: 138427484; patatin-like phospholipase domain-containing protein 2: PNPLA2; endothelial lipase: LIPG.
3. 1-Acylglycerol <=> Glycerol. 1-Acylglycerol + H2O <=> Glycerol + Fatty acid (R01351, EC 3.1.1.23). Catalysed by abhydrolase domain-containing protein 16A: ABHD16A (138425381).

## Glycosphingolipid biosynthesis, ganglio series, LacCer => GT3 (module M00069, complete in this genome)
1. Lactosylceramide <=> GM3. CMP-N-acetylneuraminate + Lactosylceramide <=> CMP + GM3 (R05937, EC 2.4.3.9). Catalysed by lactosylceramide alpha-2,3-sialyltransferase (sialyltransferase 9): ST3GAL5 (138436856).
2. GM3 <=> GD3. CMP-N-acetylneuraminate + GM3 <=> CMP + GD3 (R05940, EC 2.4.3.8). Catalysed by alpha-N-acetylneuraminate alpha-2,8-sialyltransferase (sialyltransferase 8A): ST8SIA1 (138437737).
3. GD3 <=> GT3. CMP-N-acetylneuraminate + GD3 <=> CMP + GT3 (R05947, EC 2.4.3.8). Catalysed by alpha-N-acetyl-neuraminate alpha-2,8-sialyltransferase (sialyltransferase 8E): ST8SIA5 (138428151); alpha-N-acetylneuraminate alpha-2,8-sialyltransferase (sialyltransferase 8A): ST8SIA1.

## Phosphatidylcholine (PC) biosynthesis, choline => PC (module M00090, complete in this genome)
1. Choline <=> Choline phosphate. ATP + Choline <=> ADP + Choline phosphate (R01021, EC 2.7.1.32). Catalysed by choline/ethanolamine kinase: CHKB (138437999).
2. Choline phosphate <=> CDP-choline. CTP + Choline phosphate <=> Diphosphate + CDP-choline (R01890, EC 2.7.7.15). Catalysed by choline-phosphate cytidylyltransferase: PCYT1A (138422229), PCYT1B (138930176).
3. CDP-choline <=> Phosphatidylcholine. CDP-choline + 1,2-Diacyl-sn-glycerol <=> CMP + Phosphatidylcholine (R01321, EC 2.7.8.2). Catalysed by choline/ethanolamine phosphotransferase: CEPT1 (138445643).

## Phosphatidylethanolamine (PE) biosynthesis, ethanolamine => PE (module M00092, complete in this genome)
1. Ethanolamine <=> Ethanolamine phosphate. ATP + Ethanolamine <=> ADP + Ethanolamine phosphate (R01468, EC 2.7.1.82). Catalysed by ethanolamine kinase: ETNK2 (138415948), ETNK1 (138435944); choline/ethanolamine kinase: CHKB.
2. Ethanolamine phosphate <=> CDP-ethanolamine. CTP + Ethanolamine phosphate <=> Diphosphate + CDP-ethanolamine (R02038, EC 2.7.7.14). Catalysed by ethanolamine-phosphate cytidylyltransferase: PCYT2 (138414459).
3. CDP-ethanolamine <=> Phosphatidylethanolamine. CDP-ethanolamine + 1,2-Diacyl-sn-glycerol <=> CMP + Phosphatidylethanolamine (R02057, EC 2.7.8.1). Catalysed by choline/ethanolamine phosphotransferase: CEPT1.

## Arginine biosynthesis, ornithine => arginine (module M00844, complete in this genome)
1. Carbamoyl phosphate + L-Ornithine <=> L-Citrulline. Carbamoyl phosphate + L-Ornithine <=> Orthophosphate + L-Citrulline (R01398, EC 2.1.3.3). Catalysed by ornithine carbamoyltransferase: OTC (138930184).
2. L-Citrulline + L-Aspartate <=> N-(L-Arginino)succinate. ATP + L-Citrulline + L-Aspartate <=> AMP + Diphosphate + N-(L-Arginino)succinate (R01954, EC 6.3.4.5). Catalysed by argininosuccinate synthase: ASS1 (138436519).
3. N-(L-Arginino)succinate <=> L-Arginine + Fumarate. N-(L-Arginino)succinate <=> Fumarate + L-Arginine (R01086, EC 4.3.2.1). Catalysed by argininosuccinate lyase: ASL (138429433).

## Betaine metabolism, animals, betaine => glycine (module M00974, complete in this genome)
1. Betaine <=> N,N-Dimethylglycine. Betaine + L-Homocysteine <=> N,N-Dimethylglycine + L-Methionine (R02821, EC 2.1.1.5). Catalysed by betaine-homocysteine S-methyltransferase: 138443297.
